iCN718 strain model 470.3362: PRO transport
Organism: Acinetobacter baumannii strain 470.3362
3 reactions and 4 genes.

1. L-proline transport via ABC system (PROabc)
   ATP C10H12N5O13P3 [cytosol] + H2O [cytosol] + L-Proline [extracellular space] -> ADP C10H12N5O10P2 [cytosol] + H+ [cytosol] + Phosphate [cytosol] + L-Proline [cytosol]
   Genes: ABAYE3090

2. L proline reversible transport via proton symport (PROt2r)
   H+ [extracellular space] + L-Proline [extracellular space] -> H+ [cytosol] + L-Proline [cytosol]
   Genes: ABAYE1328 or ABAYE2834

3. Na+/Proline-L symporter (PROt4)
   Sodium [extracellular space] + L-Proline [extracellular space] -> Sodium [cytosol] + L-Proline [cytosol]
   Genes: ABAYE2105

Genes: ABAYE3090, ABAYE1328, ABAYE2834, ABAYE2105